v4.1.2 (Halion1/dFBA-Y.lipo): Glutathione metabolism
Organism: Yarrowia lipolytica
23 reactions and 21 genes.

- glutathione disulfide + H+ + NADPH -> 2 glutathione + NADP(+) in the mitochondrion. glutathione oxidoreductase (EC 1.8.1.7), encoded by YALI0F21219g and YALI0E18029g. PMID 14672937. KEGG R00115. Reaction included due to orthology with S. cerevisiae gene, added by getModelFromHomology
- isocitrate + NADP(+) -> 2-oxoglutarate + carbon dioxide + NADPH in the mitochondrion. isocitrate dehydrogenase (EC 1.1.1.42), encoded by YALI0F04095g. PMID 1989987, 8099357. KEGG R00267. Reaction included due to bidirectional BLAST with S. cerevisiae gene, added by getModelFromHomology
- isocitrate + NADP(+) -> 2-oxoglutarate + carbon dioxide + NADPH in the peroxisome. isocitrate dehydrogenase (NADP+), peroxisomal (EC 1.1.1.42), encoded by YALI0F04095g. PMID 9175438. KEGG R00267. Reaction included due to orthology and bidirectional BLAST with S. cerevisiae gene, added by getModelFromHomology
- H+ + ornithine -> carbon dioxide + putrescine in the cytoplasm. ornithine decarboxylase (EC 4.1.1.17), encoded by YALI0B11330g. Reaction included due to bidirectional BLAST with S. cerevisiae gene, added by getModelFromHomology
- putrescine + S-adenosylmethioninamine -> 5'-S-methyl-5'-thioadenosine + H+ + spermidine in the cytoplasm. spermidine synthase (EC 2.5.1.16), encoded by YALI0E04763g or YALI0E33143g. KEGG R01920.
- S-adenosylmethioninamine + spermidine -> 5'-S-methyl-5'-thioadenosine + H+ + spermine in the cytoplasm. spermine synthase (EC 2.5.1.22), encoded by YALI0E04763g or YALI0E33143g. KEGG R02869.
- ADP + TRX1 -> dADP + H2O + TRX1 disulphide in the cytoplasm. ribonucleotide reductase (EC 1.17.4.1), encoded by YALI0B03630g or YALI0D03333g or YALI0F31735g. KEGG R02017.
- ADP + TRX1 -> dADP + H2O + TRX1 disulphide in the nucleus. ribonucleotide reductase (EC 1.17.4.1), encoded by YALI0B03630g or YALI0D03333g or YALI0F31735g. KEGG R02017.
- CDP + TRX1 -> dCDP + H2O + TRX1 disulphide in the cytoplasm. ribonucleotide reductase (EC 1.17.4.1), encoded by YALI0B03630g or YALI0D03333g or YALI0F31735g. KEGG R02024.
- CDP + TRX1 -> dCDP + H2O + TRX1 disulphide in the nucleus. ribonucleotide reductase (EC 1.17.4.1), encoded by YALI0B03630g or YALI0D03333g or YALI0F31735g. KEGG R02024.
- GDP + TRX1 -> dGDP + H2O + TRX1 disulphide in the cytoplasm. ribonucleotide reductase (EC 1.17.4.1), encoded by YALI0B03630g or YALI0D03333g or YALI0F31735g. KEGG R02019.
- GDP + TRX1 -> dGDP + H2O + TRX1 disulphide in the nucleus. ribonucleotide reductase (EC 1.17.4.1), encoded by YALI0B03630g or YALI0D03333g or YALI0F31735g. KEGG R02019.
- H+ + NADPH + TRX1 disulphide -> NADP(+) + TRX1 in the mitochondrion. thioredoxin reductase (NADPH) (EC 1.8.1.7, 1.8.1.9), encoded by (YALI0F01496g and YALI0D27126g) or (YALI0F01496g and YALI0E18029g). PMID 15701801. KEGG R02016. Reaction included due to orthology and bidirectional BLAST with S. cerevisiae gene, added by getModelFromHomology, manual curated grRules
- ATP + 2 H2O + 5-oxoproline -> ADP + L-glutamate + phosphate in the cytoplasm. 5-oxo-L-proline amidohydrolase (ATP-hydrolysing) (EC 3.5.2.9), encoded by YALI0E02398g. Reaction included from KEGG
- ATP + L-cysteine + L-glutamate -> ADP + H+ + L-gamma-glutamyl-L-cysteine + phosphate in the cytoplasm. gamma-glutamylcysteine synthetase (EC 6.3.2.2), encoded by YALI0E30129g. KEGG R00894. Reaction included due to orthology and bidirectional BLAST with S. cerevisiae gene, added by getModelFromHomology
- ATP + L-gamma-glutamyl-L-cysteine + L-glycine -> ADP + glutathione + H+ + phosphate in the cytoplasm. glutathione synthetase (EC 6.3.2.3), encoded by YALI0C17831g. KEGG R00497. Reaction included due to orthology and bidirectional BLAST with S. cerevisiae gene, added by getModelFromHomology
- glutathione + L-alanine -> L-cysteinylglycine + L-gamma-glutamyl-L-alanine in the cytoplasm. g-glutamyltransferase (EC 2.3.2.2, 3.4.19.13), encoded by YALI0C11363g. Reaction included due to orthology with S. cerevisiae gene, added by getModelFromHomology
- glutathione + H2O <-> L-cysteinylglycine + L-glutamate in the cytoplasm. glutathione gamma-glutamylaminopeptidase (EC 3.4.19.13), encoded by YALI0C11363g or YALI0C20669g. Reaction included from KEGG
- 2 glutathione + hydrogen peroxide <-> glutathione disulfide + 2 H2O in the cytoplasm. glutathione peridoxase (EC 1.11.1.15, 1.11.1.9), encoded by YALI0C05467g or YALI0E02310g. KEGG R00274. Reaction included due to orthology with S. cerevisiae gene, added by getModelFromHomology
- glutathione disulfide + H+ + NADPH -> 2 glutathione + NADP(+) in the cytoplasm. glutathione oxidoreductase (EC 1.8.1.7), encoded by (YALI0C05467g and YALI0E18029g) or (YALI0B13398g and YALI0E18029g). KEGG R00115. Reaction included due to orthology and bidirectional BLAST with S. cerevisiae gene, added by getModelFromHomology, manual curated grRules
- D-glucose 6-phosphate + NADP(+) -> 6-O-phosphono-D-glucono-1,5-lactone + H+ + NADPH in the cytoplasm. glucose 6-phosphate dehydrogenase (EC 1.1.1.49), encoded by YALI0E22649g. PMID 2269430. KEGG R00835. Reaction included due to orthology and bidirectional BLAST with S. cerevisiae gene, added by getModelFromHomology
- isocitrate + NADP(+) -> 2-oxoglutarate + carbon dioxide + NADPH in the cytoplasm. isocitrate dehydrogenase (NADP) (EC 1.1.1.42), encoded by YALI0F04095g. PMID 9175438. Reaction included due to orthology and bidirectional BLAST with S. cerevisiae gene, added by getModelFromHomology
- 6-phospho-D-gluconate + NADP(+) -> carbon dioxide + D-ribulose 5-phosphate + NADPH in the cytoplasm. phosphogluconate dehydrogenase (EC 1.1.1.44), encoded by YALI0B15598g. PMID 24626. KEGG R01528. Reaction included due to orthology and bidirectional BLAST with S. cerevisiae gene, added by getModelFromHomology